Pathway: Quorum sensing - Arthrobacter sp. UKPF54-2
KEGG pathway artu02024
Organism: Arthrobacter sp. UKPF54-2 (Prokaryotes > Bacteria > Actinomycetota > Arthrobacter)
Derived from the reference map by orthology, which does not show that the pathway is active here.
Only part of this genome's gene assignments is listed here.
Class: Cellular Processes > Cellular community - prokaryotes

Genes:
ribA (E7Y32_14655): GTP cyclohydrolase II [K01497; EC 3.5.4.25]
E7Y32_08140: 3-deoxy-7-phosphoheptulonate synthase [K01626; EC 2.5.1.54]
E7Y32_14610: anthranilate synthase component I [K01657; EC 4.1.3.27]
E7Y32_07565: long-chain fatty acid--CoA ligase [K01897; EC 6.2.1.3]
E7Y32_15300: long-chain fatty acid--CoA ligase [K01897; EC 6.2.1.3]
E7Y32_15920: branched-chain amino acid ABC transporter permease [K01998]
E7Y32_15940: amino acid ABC transporter substrate-binding protein [K01999]
secA (E7Y32_10670): preprotein translocase subunit SecA [K03070; EC 7.4.2.8]
secE (E7Y32_09130): preprotein translocase subunit SecE [K03073]
secG (E7Y32_13930): preprotein translocase subunit SecG [K03075]
secY (E7Y32_09325): preprotein translocase subunit SecY [K03076]
ftsY (E7Y32_11845): fused signal recognition particle receptor [K03110]
yajC (E7Y32_12920): preprotein translocase subunit YajC [K03210]
yidC (E7Y32_05355): YidC/Oxa1 family membrane protein insertase [K03217]
ribD (E7Y32_14670): diaminohydroxyphosphoribosylaminopyrimidine deaminase / 5-amino-6-(5-phosphoribosylamino)uracil reductase [K11752; EC 3.5.4.26, 1.1.1.193]
E7Y32_10060: ABC transporter substrate-binding protein [K15580]
